Terpenoid backbone biosynthesis in Borrelia miyamotoi LB-2001
Subsystem of KBase model GCF_000445425.4, a genome-scale metabolic model of Borrelia miyamotoi LB-2001. It holds 10 reactions and 6 genes.
The model file names no subsystems; reactions are grouped by the subsystem or pathway that their identifiers have in BiGG, VMH, KEGG or MetaCyc, so a group may be only a fragment of its pathway.

1. (R)-Mevalonate:NADP+ oxidoreductase (CoA acylating), EC 1.1.1.34
   2 NADPH + 2 H+ + HMG-CoA → 2 NADP + CoA + Mevalonic acid  (cytosol)
   KEGG R02082

2. ATP:(R)-mevalonate 5-phosphotransferase, EC 2.7.1.36
   ATP + Mevalonic acid ⇌ ADP + H+ + 5-phosphomevalonate  (cytosol)
   Genes: I871_RS03375
   KEGG R02245

3. ATP:(R)-5-phosphomevalonate phosphotransferase, EC 2.7.4.2
   ATP + H+ + 5-phosphomevalonate ⇌ ADP + 5-diphosphomevalonate  (cytosol)
   Genes: I871_RS03370
   KEGG R03245

4. ATP:(R)-5-diphosphomevalonate carboxy-lyase (adding ATP; isopentenyl-diphosphate-forming), EC 4.1.1.33
   ATP + 5-diphosphomevalonate → ADP + Phosphate + CO2 + Isopentenyldiphosphate  (cytosol)
   Genes: I871_RS03365
   KEGG R01121

5. trans,trans-Farnesyl-diphosphate:isopentenyl-diphosphate farnesyltranstransferase, EC 2.5.1.29
   Isopentenyldiphosphate + Farnesyldiphosphate → PPi + H+ + Geranylgeranyl diphosphate  (cytosol)
   Genes: I871_RS01540
   KEGG R02061

6. Isopentenyl-diphosphate delta3-delta2-isomerase, EC 5.3.3.2
   Isopentenyldiphosphate ⇌ DMAPP  (cytosol)
   Genes: I871_RS03355
   KEGG R01123

7. Dimethylallyl-diphosphate:isopentenyl-diphosphate, EC 2.5.1.1
   Isopentenyldiphosphate + DMAPP → PPi + H+ + Geranyldiphosphate  (cytosol)
   Genes: I871_RS01540
   KEGG R01658

8. Geranyl-diphosphate:isopentenyl-diphosphate geranyltrans-transferase, EC 2.5.1.10
   Isopentenyldiphosphate + Geranyldiphosphate → PPi + H+ + Farnesyldiphosphate  (cytosol)
   Genes: I871_RS01540
   KEGG R02003

9. Undecaprenyl diphosphate synthase, EC 2.5.1.31
   8 Isopentenyldiphosphate + Farnesyldiphosphate ⇌ 8 PPi + 8 H+ + Bactoprenyl diphosphate  (cytosol)
   Genes: I871_RS00580

10. (2E,6E)-farnesyl-diphosphate:isopentenyl-diphosphate farnesyltranstransferase (adding 3 isopentenyl units), EC 2.5.1.83
   3 Isopentenyldiphosphate + Farnesyldiphosphate → 3 PPi + 3 H+ + all-trans-Hexaprenyl diphosphate  (cytosol)
   KEGG R09245

Genes: I871_RS01540, I871_RS03355, I871_RS03365, I871_RS03375, I871_RS03370, I871_RS00580